Lysine biosynthesis in Gardnerella vaginalis
Subsystem of 2702.167 (emmamglass/bacterialvaginosis_interactions), a genome-scale metabolic model of Gardnerella vaginalis. It holds 3 reactions and 6 genes.
The model file names no subsystems; reactions are grouped by the subsystem or pathway that their identifiers have in BiGG, VMH, KEGG or MetaCyc, so a group may be only a fragment of its pathway.
The model names genes by KEGG entries, such as pacd:EGX94_09825. These are probably homologs, not this organism's own genes.

- meso-2,6-Diaminopimelate + ATP + UDP-N-acetylmuramoyl-L-alanyl-D-glutamate => UDP-N-acetylmuramoyl-L-alanyl-D-gamma-glutamyl-meso-2-6-diaminopimelate + ADP + Phosphate + H+ in the cytosol. Udp-N-Acetylmuramoyl-L-Alanyl-D-Glutamate:(L)-Meso-2,6-Diaminoheptanedioate Gamma-Ligase (Adp-Forming) (EC 6.3.2.13), encoded by pacd:EGX94_09825 or blo:BL1356 or smur:BWP33_05770.
- ATP + Ala-Ala + UDP-N-acetylmuramoyl-L-alanyl-D-gamma-glutamyl-meso-2-6-diaminopimelate <=> UDP-N-acetylmuramoyl-L-alanyl-D-glutamyl-6-carboxy-L-lysyl-D-alanyl- D-alanine + ADP + Phosphate + H+ in the cytosol. UDP-N-acetylmuramoyl-L-alanyl-D-glutamyl-meso-2,6-diaminopimeloyl-D-alanyl-D-alanine synthetase (EC 6.3.2.10, 6.3.2.15), encoded by gvh:HMPREF9231_1087 or slac:SKTS_14590.
- N-Succinyl-L-2,6-diaminopimelate + H2O <=> LL-2,6-Diaminopimelate + Succinate in the cytosol. N-Succinyl-LL-2,6-diaminoheptanedioate amidohydrolase (EC 3.5.1.18), encoded by sgo:SGO_0459.